One subsystem of AGORA2 Aeromonas hydrophila subsp hydrophila ATCC 7966, a genome-scale metabolic model of Aeromonas hydrophila subsp hydrophila ATCC 7966, version 2.01: 184 reactions and 28 genes (part 2 of 2).

95. isotetradecanoyl-glycerol-3-phosphate O-acyltransferase, EC 2.3.1.15
   Glycerol 3-phosphate + proton + fa1coa,Iso-C14:0 CoA Isotetradecanoyl-CoA => 1-isotetradecanoyl-sn-glycerol 3-phosphate (12-methyl-tridecanoyl, iso-C14) + Coenzyme A  (cytosol)
   Genes: g.26547.CDS.461 or (g.26547.CDS.2719 and g.26547.CDS.3084)

96. isotetradecanoyl-1-acylglycerol-3-phosphate O-acyltransferase, EC 2.3.1.51
   1-isotetradecanoyl-sn-glycerol 3-phosphate (12-methyl-tridecanoyl, iso-C14) + fa1coa,Iso-C14:0 CoA Isotetradecanoyl-CoA => Coenzyme A + proton + 1,2-diisotetradecanoyl-sn-glycerol 3-phosphate (12-methyl-tridecanoyl, iso-C14)  (cytosol)
   Genes: g.26547.CDS.3798

97. isotetradecanoyl-phosphatidate cytidylyltransferase, EC 2.7.7.41
   CTP + proton + 1,2-diisotetradecanoyl-sn-glycerol 3-phosphate (12-methyl-tridecanoyl, iso-C14) => CDP-1,2-diisotetradecanoylglycerol (12-methyl-tridecanoyl, iso-C14) + Diphosphate  (cytosol)
   Genes: g.26547.CDS.1475

98. isotetradecanoyl-CDPdiacylglycerolsn-glycerol-3-phosphate 3-phosphatidyltransferase, EC 2.7.8.5
   CDP-1,2-diisotetradecanoylglycerol (12-methyl-tridecanoyl, iso-C14) + Glycerol 3-phosphate => CMP + proton + Phosphatidylglycerophosphate (12-methyltridecanoyl, iso-C14)  (cytosol)
   Genes: g.26547.CDS.2295

99. isotetradecanoyl-Phosphatidylglycerophosphate phosphohydrolase, EC 3.1.3.27
   Water + Phosphatidylglycerophosphate (12-methyltridecanoyl, iso-C14) => Phosphatidylglycerol (12-methyltridecanoyl, iso-C14) + hydrogenphosphate  (cytosol)
   Genes: g.26547.CDS.3787 or g.26547.CDS.2351

100. isotetradecanoyl-CDPdiacylglycerol-serine O-phosphatidyltransferase, EC 2.7.8.8
   CDP-1,2-diisotetradecanoylglycerol (12-methyl-tridecanoyl, iso-C14) + L-serine => CMP + proton + Phosphatidylserine (12-methyl-tridecanoyl, iso-C14)  (cytosol)
   Genes: g.26547.CDS.641

101. isotetradecanoyl-phosphatidylserine decarboxylase, EC 4.1.1.65
   proton + Phosphatidylserine (12-methyl-tridecanoyl, iso-C14) => Carbon dioxide + Phosphatidylethanolamine (12-methyl-tridecanoyl, iso-C14)  (cytosol)
   Genes: g.26547.CDS.3281 or g.26547.CDS.3445

102. isopentadecanoyl-glycerol-3-phosphate O-acyltransferase, EC 2.3.1.15
   Glycerol 3-phosphate + proton + fa3coa,Iso-C15:0 CoA Isopentadecanoyl-CoA => 1-isopentadecanoyl-sn-glycerol 3-phosphate (13-methyl-tetradecanoyl, iso-C15) + Coenzyme A  (cytosol)
   Genes: g.26547.CDS.461 or (g.26547.CDS.2719 and g.26547.CDS.3084)

103. isopentadecanoyl-1-acylglycerol-3-phosphate O-acyltransferase, EC 2.3.1.51
   1-isopentadecanoyl-sn-glycerol 3-phosphate (13-methyl-tetradecanoyl, iso-C15) + fa3coa,Iso-C15:0 CoA Isopentadecanoyl-CoA => Coenzyme A + proton + 1,2-diisopentadecanoyl-sn-glycerol 3-phosphate (13-methyl-tetradecanoyl, iso-C15)  (cytosol)
   Genes: g.26547.CDS.3798

104. isopentadecanoyl-phosphatidate cytidylyltransferase, EC 2.7.7.41
   CTP + proton + 1,2-diisopentadecanoyl-sn-glycerol 3-phosphate (13-methyl-tetradecanoyl, iso-C15) => CDP-1,2-diisopentadecanoylglycerol (13-methyl-tetradecanoyl, iso-C15) + Diphosphate  (cytosol)
   Genes: g.26547.CDS.1475

105. isopentadecanoyl-CDPdiacylglycerolsn-glycerol-3-phosphate 3-phosphatidyltransferase, EC 2.7.8.5
   CDP-1,2-diisopentadecanoylglycerol (13-methyl-tetradecanoyl, iso-C15) + Glycerol 3-phosphate => CMP + proton + Phosphatidylglycerophosphate (13-methyltetradecanoyl, iso-C15)  (cytosol)
   Genes: g.26547.CDS.2295

106. isopentadecanoyl-Phosphatidylglycerophosphate phosphohydrolase, EC 3.1.3.27
   Water + Phosphatidylglycerophosphate (13-methyltetradecanoyl, iso-C15) => Phosphatidylglycerol (13-methyltetradecanoyl, iso-C15) + hydrogenphosphate  (cytosol)
   Genes: g.26547.CDS.3787 or g.26547.CDS.2351

107. isopentadecanoyl-CDPdiacylglycerol-serine O-phosphatidyltransferase, EC 2.7.8.8
   CDP-1,2-diisopentadecanoylglycerol (13-methyl-tetradecanoyl, iso-C15) + L-serine => CMP + proton + Phosphatidylserine (13-methyl-tetradecanoyl, iso-C15)  (cytosol)
   Genes: g.26547.CDS.641

108. isopentadecanoyl-phosphatidylserine decarboxylase, EC 4.1.1.65
   proton + Phosphatidylserine (13-methyl-tetradecanoyl, iso-C15) => Carbon dioxide + Phosphatidylethanolamine (13-methyl-tetradecanoyl, iso-C15)  (cytosol)
   Genes: g.26547.CDS.3281 or g.26547.CDS.3445

109. isohexadecanoyl-glycerol-3-phosphate O-acyltransferase, EC 2.3.1.15
   Glycerol 3-phosphate + proton + fa6coa,Iso-C16:0 CoA Isohexadecanoyl-CoA => 1-isohexadecanoyl-sn-glycerol 3-phosphate (14-methyl-pentadecanoyl, iso-C16) + Coenzyme A  (cytosol)
   Genes: g.26547.CDS.461 or (g.26547.CDS.3084 and g.26547.CDS.2719)

110. isohexadecanoyl-1-acylglycerol-3-phosphate O-acyltransferase, EC 2.3.1.51
   1-isohexadecanoyl-sn-glycerol 3-phosphate (14-methyl-pentadecanoyl, iso-C16) + fa6coa,Iso-C16:0 CoA Isohexadecanoyl-CoA => Coenzyme A + proton + 1,2-diisohexadecanoyl-sn-glycerol 3-phosphate (14-methyl-pentadecanoyl, iso-C16)  (cytosol)
   Genes: g.26547.CDS.3798

111. isohexadecanoyl-phosphatidate cytidylyltransferase, EC 2.7.7.41
   CTP + proton + 1,2-diisohexadecanoyl-sn-glycerol 3-phosphate (14-methyl-pentadecanoyl, iso-C16) => CDP-1,2-diisohexadecanoylglycerol (14-methyl-pentadecanoyl, iso-C16) + Diphosphate  (cytosol)
   Genes: g.26547.CDS.1475

112. isohexadecanoyl-CDPdiacylglycerolsn-glycerol-3-phosphate 3-phosphatidyltransferase, EC 2.7.8.5
   CDP-1,2-diisohexadecanoylglycerol (14-methyl-pentadecanoyl, iso-C16) + Glycerol 3-phosphate => CMP + proton + Phosphatidylglycerophosphate (14-methylpentadecanoyl, iso-C16)  (cytosol)
   Genes: g.26547.CDS.2295

113. isohexadecanoyl-Phosphatidylglycerophosphate phosphohydrolase, EC 3.1.3.27
   Water + Phosphatidylglycerophosphate (14-methylpentadecanoyl, iso-C16) => Phosphatidylglycerol (14-methylpentadecanoyl, iso-C16) + hydrogenphosphate  (cytosol)
   Genes: g.26547.CDS.3787 or g.26547.CDS.2351

114. isohexadecanoyl-CDPdiacylglycerol-serine O-phosphatidyltransferase, EC 2.7.8.8
   CDP-1,2-diisohexadecanoylglycerol (14-methyl-pentadecanoyl, iso-C16) + L-serine => CMP + proton + Phosphatidylserine (14-methyl-pentadecanoyl, iso-C16)  (cytosol)
   Genes: g.26547.CDS.641

115. isohexadecanoyl-phosphatidylserine decarboxylase, EC 4.1.1.65
   proton + Phosphatidylserine (14-methyl-pentadecanoyl, iso-C16) => Carbon dioxide + Phosphatidylethanolamine (14-methyl-pentadecanoyl, iso-C16)  (cytosol)
   Genes: g.26547.CDS.3445 or g.26547.CDS.3281

116. isoheptadecanoyl-glycerol-3-phosphate O-acyltransferase, EC 2.3.1.15
   Glycerol 3-phosphate + fa11coa, Iso-C17:0 CoA Isoheptadecanoyl-CoA => 1-isoheptadecanoyl-sn-glycerol 3-phosphate (15-methyl-hexadecanoyl, iso-C17) + Coenzyme A  (cytosol)
   Genes: g.26547.CDS.461 or (g.26547.CDS.2719 and g.26547.CDS.3084)

117. isoheptadecanoyl-1-acylglycerol-3-phosphate O-acyltransferase, EC 2.3.1.51
   1-isoheptadecanoyl-sn-glycerol 3-phosphate (15-methyl-hexadecanoyl, iso-C17) + fa11coa, Iso-C17:0 CoA Isoheptadecanoyl-CoA => Coenzyme A + 1,2-diisoheptadecanoyl-sn-glycerol 3-phosphate (15-methyl-hexadecanoyl, iso-C17)  (cytosol)
   Genes: g.26547.CDS.3798

118. isoheptadecanoyl-phosphatidate cytidylyltransferase, EC 2.7.7.41
   CTP + proton + 1,2-diisoheptadecanoyl-sn-glycerol 3-phosphate (15-methyl-hexadecanoyl, iso-C17) => CDP-1,2-diisoheptadecanoylglycerol (15-methyl-hexadecanoyl, iso-C17) + Diphosphate  (cytosol)
   Genes: g.26547.CDS.1475

119. isoheptadecanoyl-CDPdiacylglycerolsn-glycerol-3-phosphate 3-phosphatidyltransferase, EC 2.7.8.5
   CDP-1,2-diisoheptadecanoylglycerol (15-methyl-hexadecanoyl, iso-C17) + Glycerol 3-phosphate => CMP + proton + Phosphatidylglycerophosphate (15-methyl-hexadecanoyl, iso-C17)  (cytosol)
   Genes: g.26547.CDS.2295

120. isoheptadecanoyl-Phosphatidylglycerophosphate phosphohydrolase, EC 3.1.3.27
   Water + Phosphatidylglycerophosphate (15-methyl-hexadecanoyl, iso-C17) => Phosphatidylglycerol (15-methyl-hexadecanoyl, iso-C17) + hydrogenphosphate  (cytosol)
   Genes: g.26547.CDS.3787 or g.26547.CDS.2351

121. isoheptadecanoyl-CDPdiacylglycerol-serine O-phosphatidyltransferase, EC 2.7.8.8
   CDP-1,2-diisoheptadecanoylglycerol (15-methyl-hexadecanoyl, iso-C17) + L-serine => CMP + proton + Phosphatidylserine (15-methyl-hexadecanoyl, iso-C17)  (cytosol)
   Genes: g.26547.CDS.641

122. isoheptadecanoyl-phosphatidylserine decarboxylase, EC 4.1.1.65
   proton + Phosphatidylserine (15-methyl-hexadecanoyl, iso-C17) => Carbon dioxide + Phosphatidylethanolamine (15-methyl-hexadecanoyl, iso-C17)  (cytosol)
   Genes: g.26547.CDS.3445 or g.26547.CDS.3281

123. Glycerol-3-Phosphate Dehydrogenase (NAD), EC 1.1.1.94
   Glycerol 3-phosphate + Nicotinamide adenine dinucleotide <=> Dihydroxyacetone phosphate + proton + Nicotinamide adenine dinucleotide - reduced  (cytosol)
   Genes: g.26547.CDS.447 or g.26547.CDS.447

124. Alkaline Phosphatase, EC 3.1.3.1
   Dihydroxyacetone phosphate + Water => glycerone + hydrogenphosphate  (cytosol)
   Genes: g.26547.CDS.2403 or g.26547.CDS.2598

125. glycerol-3-phosphate dehydrogenase (NADP), EC 1.1.1.94
   Glycerol 3-phosphate + Nicotinamide adenine dinucleotide phosphate => Dihydroxyacetone phosphate + proton + Nicotinamide adenine dinucleotide phosphate - reduced  (cytosol)
   Genes: g.26547.CDS.447 or g.26547.CDS.447

126. glycerol-3-phosphate dehydrogenase (ubiquinone-8), EC 1.1.99.5
   Glycerol 3-phosphate + Ubiquinone-8 => Dihydroxyacetone phosphate + Ubiquinol-8  (cytosol)
   Genes: g.26547.CDS.1148 or (g.26547.CDS.2183 and g.26547.CDS.2110)

127. glycerol-3-phosphate dehydrogenase (menaquinone-8), EC 1.1.99.5
   Glycerol 3-phosphate + Menaquinone 8 => Dihydroxyacetone phosphate + Menaquinol 8  (cytosol)
   Genes: g.26547.CDS.1148 or (g.26547.CDS.2183 and g.26547.CDS.2110)

128. glycerol-3-phosphate dehydrogenase (demethylmenaquinone-8), EC 1.1.99.5
   2-Demethylmenaquinone 8 + Glycerol 3-phosphate => 2-Demethylmenaquinol 8 + Dihydroxyacetone phosphate  (cytosol)
   Genes: g.26547.CDS.1148 or (g.26547.CDS.2110 and g.26547.CDS.2183)

129. glycerol 3 phosphate dehydrogenase FAD irreversible
   Flavin adenine dinucleotide oxidized + Glycerol 3-phosphate => Dihydroxyacetone phosphate + Flavin adenine dinucleotide reduced  (cytosol)
   Genes: g.26547.CDS.2110 or g.26547.CDS.1148 or g.26547.CDS.2183

130. Phosphatidylserine syntase (n-C14:0), EC 2.7.8.8
   CDP-1,2-ditetradecanoylglycerol + L-serine => CMP + proton + phosphatidylserine (ditetradecanoyl, n-C14:0)  (cytosol)
   Genes: g.26547.CDS.641

131. Phosphatidylserine decarboxylase (n-C14:0), EC 4.1.1.65
   proton + phosphatidylserine (ditetradecanoyl, n-C14:0) => Carbon dioxide + phosphatidylethanolamine (ditetradecanoyl, n-C14:0)  (cytosol)
   Genes: g.26547.CDS.3445 or g.26547.CDS.3281

132. 6-carboxyhexanoate-CoA ligase, EC 6.2.1.14
   ATP + Coenzyme A + Pimelate => AMP + Pimeloyl-CoA + Diphosphate  (cytosol)

133. diacylglycerol kinase (n-C12:0), EC 2.7.1.107
   1,2-Diacyl-sn-glycerol (didodecanoyl, n-C12:0) + ATP => ADP + proton + 1,2-didodecanoyl-sn-glycerol 3-phosphate  (cytosol)
   Genes: g.26547.CDS.2564

134. diacylglycerol kinase (n-C14:0), EC 2.7.1.107
   1,2-Diacyl-sn-glycerol (ditetradecanoyl, n-C14:0) + ATP => ADP + proton + 1,2-ditetradecanoyl-sn-glycerol 3-phosphate  (cytosol)
   Genes: g.26547.CDS.2564

135. diacylglycerol kinase (n-C14:1), EC 2.7.1.107
   1,2-Diacyl-sn-glycerol (ditetradec-7-enoyl, n-C14:1) + ATP => ADP + proton + 1,2-ditetradec-7-enoyl-sn-glycerol 3-phosphate  (cytosol)
   Genes: g.26547.CDS.2564

136. diacylglycerol kinase (n-C16:0), EC 2.7.1.107
   1,2-Diacyl-sn-glycerol (dihexadecanoyl, n-C16:0) + ATP => ADP + proton + 1,2-dihexadecanoyl-sn-glycerol 3-phosphate  (cytosol)
   Genes: g.26547.CDS.2564

137. diacylglycerol kinase (n-C16:1), EC 2.7.1.107
   1,2-Diacyl-sn-glycerol (dihexadec-9-enoyl, n-C16:1) + ATP => ADP + proton + 1,2-dihexadec-9-enoyl-sn-glycerol 3-phosphate  (cytosol)
   Genes: g.26547.CDS.2564

138. diacylglycerol kinase (n-C18:0), EC 2.7.1.107
   1,2-Diacyl-sn-glycerol (dioctadecanoyl, n-C18:0) + ATP => ADP + proton + 1,2-dioctadecanoyl-sn-glycerol 3-phosphate  (cytosol)
   Genes: g.26547.CDS.2564

139. diacylglycerol kinase (n-C18:1), EC 2.7.1.107
   1,2-Diacyl-sn-glycerol (dioctadec-11-enoyl, n-C18:1) + ATP => ADP + proton + 1,2-dioctadec-11-enoyl-sn-glycerol 3-phosphate  (cytosol)
   Genes: g.26547.CDS.2564

140. Glycerophosphodiester Phosphodiesterase (Glycerophosphocholine), EC 3.1.4.2, 3.1.4.46
   sn-Glycero-3-phosphocholine + Water => Choline + Glycerol 3-phosphate + proton  (cytosol)
   Genes: g.26547.CDS.3788 or g.26547.CDS.1698

141. anteisoheptadecanoyl-Diacylglycerol kinase, EC 2.7.1.107
   1,2-Dianteisoheptadecanoyl-sn-glycerol + ATP => ADP + proton + 1,2-dianteisoheptadecanoyl-sn-glycerol 3-phosphate (14-methyl-hexadecanoyl, anteiso-C17)  (cytosol)
   Genes: g.26547.CDS.2564

142. anteisopentadecanoyl-Diacylglycerol kinase, EC 2.7.1.107
   1,2-Dianteisopentadecanoyl-sn-glycerol + ATP => ADP + proton + 1,2-dianteisopentadecanoyl-sn-glycerol 3-phosphate (12-methyl-tetradecanoyl, anteiso-C15)  (cytosol)
   Genes: g.26547.CDS.2564

143. isoheptadecanoyl-Diacylglycerol kinase, EC 2.7.1.107
   1,2-Diisoheptadecanoyl-sn-glycerol + ATP => ADP + proton + 1,2-diisoheptadecanoyl-sn-glycerol 3-phosphate (15-methyl-hexadecanoyl, iso-C17)  (cytosol)
   Genes: g.26547.CDS.2564

144. isohexadecanoyl-Diacylglycerol kinase, EC 2.7.1.107
   1,2-Diisohexadecanoyl-sn-glycerol + ATP => ADP + proton + 1,2-diisohexadecanoyl-sn-glycerol 3-phosphate (14-methyl-pentadecanoyl, iso-C16)  (cytosol)
   Genes: g.26547.CDS.2564

145. isopentadecanoyl-Diacylglycerol kinase, EC 2.7.1.107
   1,2-Diisopentadecanoyl-sn-glycerol + ATP => ADP + proton + 1,2-diisopentadecanoyl-sn-glycerol 3-phosphate (13-methyl-tetradecanoyl, iso-C15)  (cytosol)
   Genes: g.26547.CDS.2564

146. isotetradecanoyl-Diacylglycerol kinase, EC 2.7.1.107
   1,2-Diisotetradecanoyl-sn-glycerol + ATP => ADP + proton + 1,2-diisotetradecanoyl-sn-glycerol 3-phosphate (12-methyl-tridecanoyl, iso-C14)  (cytosol)
   Genes: g.26547.CDS.2564

147. Lysophospholipase L1 (2-acylglycerophosphoethanolamine, n-C12:0), EC 3.1.1.5
   1-Acyl-sn-glycero-3-phosphoethanolamine (n-C12:0) + Water => laurate + sn-Glycero-3-phosphoethanolamine + proton  (cytosol)
   Genes: g.26547.CDS.566

148. Glycerophosphodiester phosphodiesterase (Glycerophosphoethanolamine), EC 3.1.4.46
   sn-Glycero-3-phosphoethanolamine + Water => Ethanolamine + Glycerol 3-phosphate + proton  (cytosol)
   Genes: g.26547.CDS.3788 or g.26547.CDS.1698

149. Lysophospholipase L1 (2-acylglycerophosphoethanolamine, n-C14:0), EC 3.1.1.5
   1-Acyl-sn-glycero-3-phosphoethanolamine (n-C14:0) + Water => sn-Glycero-3-phosphoethanolamine + proton + tetradecanoate (n-C14:0)  (cytosol)
   Genes: g.26547.CDS.566

150. Lysophospholipase L1 (2-acylglycerophosphoethanolamine, n-C14:1), EC 3.1.1.5
   1-Acyl-sn-glycero-3-phosphoethanolamine (n-C14:1) + Water => sn-Glycero-3-phosphoethanolamine + proton + tetradecenoate (n-C14:1)  (cytosol)
   Genes: g.26547.CDS.566

151. Lysophospholipase L1 (2-acylglycerophosphoethanolamine, n-C16:0), EC 3.1.1.5
   1-Acyl-sn-glycero-3-phosphoethanolamine (n-C16:0) + Water => sn-Glycero-3-phosphoethanolamine + proton + Hexadecanoate (n-C16:0)  (cytosol)
   Genes: g.26547.CDS.566

152. Lysophospholipase L1 (2-acylglycerophosphoethanolamine, n-C16:1), EC 3.1.1.5
   1-Acyl-sn-glycero-3-phosphoethanolamine (n-C16:1) + Water => sn-Glycero-3-phosphoethanolamine + proton + Hexadecenoate (n-C16:1)  (cytosol)
   Genes: g.26547.CDS.566

153. Lysophospholipase L1 (2-acylglycerophosphoethanolamine, n-C18:0), EC 3.1.1.5
   1-Acyl-sn-glycero-3-phosphoethanolamine (n-C18:0) + Water => sn-Glycero-3-phosphoethanolamine + proton + octadecanoate (n-C18:0)  (cytosol)
   Genes: g.26547.CDS.566

154. Lysophospholipase L1 (2-acylglycerophosphoethanolamine, n-C18:1), EC 3.1.1.5
   1-Acyl-sn-glycero-3-phosphoethanolamine (n-C18:1) + Water => sn-Glycero-3-phosphoethanolamine + proton + octadecenoate (n-C18:1)  (cytosol)
   Genes: g.26547.CDS.566

155. Lysophospholipase L1 (2-acylglycerophosphoglycerol, n-C12:0), EC 3.1.1.5
   1-Acyl-sn-glycero-3-phosphoglycerol (n-C12:0) + Water => laurate + Glycerophosphoglycerol + proton  (cytosol)
   Genes: g.26547.CDS.566

156. Glycerophosphodiester phosphodiesterase (Glycerophosphoglycerol), EC 3.1.4.46
   Glycerophosphoglycerol + Water => Glycerol 3-phosphate + Glycerol + proton  (cytosol)
   Genes: g.26547.CDS.1698 or g.26547.CDS.3788

157. Lysophospholipase L1 (2-acylglycerophosphoglycerol, n-C14:0), EC 3.1.1.5
   1-Acyl-sn-glycero-3-phosphoglycerol (n-C14:0) + Water => Glycerophosphoglycerol + proton + tetradecanoate (n-C14:0)  (cytosol)
   Genes: g.26547.CDS.566

158. Lysophospholipase L1 (2-acylglycerophosphoglycerol, n-C14:1), EC 3.1.1.5
   1-Acyl-sn-glycero-3-phosphoglycerol (n-C14:1) + Water => Glycerophosphoglycerol + proton + tetradecenoate (n-C14:1)  (cytosol)
   Genes: g.26547.CDS.566

159. Lysophospholipase L1 (2-acylglycerophosphoglycerol, n-C16:0), EC 3.1.1.5
   1-Acyl-sn-glycero-3-phosphoglycerol (n-C16:0) + Water => Glycerophosphoglycerol + proton + Hexadecanoate (n-C16:0)  (cytosol)
   Genes: g.26547.CDS.566

160. Lysophospholipase L1 (2-acylglycerophosphoglycerol, n-C16:1), EC 3.1.1.5
   1-Acyl-sn-glycero-3-phosphoglycerol (n-C16:1) + Water => Glycerophosphoglycerol + proton + Hexadecenoate (n-C16:1)  (cytosol)
   Genes: g.26547.CDS.566

161. Lysophospholipase L1 (2-acylglycerophosphoglycerol, n-C18:0), EC 3.1.1.5
   1-Acyl-sn-glycero-3-phosphoglycerol (n-C18:0) + Water => Glycerophosphoglycerol + proton + octadecanoate (n-C18:0)  (cytosol)
   Genes: g.26547.CDS.566

162. Lysophospholipase L1 (2-acylglycerophosphoglycerol, n-C18:1), EC 3.1.1.5
   1-Acyl-sn-glycero-3-phosphoglycerol (n-C18:1) + Water => Glycerophosphoglycerol + proton + octadecenoate (n-C18:1)  (cytosol)
   Genes: g.26547.CDS.566

163. Lysophospholipase L2 (2-acylglycerophosphotidate, n-C12:0), EC 3.1.1.5
   2-dodecanoyl-sn-glycerol 3-phosphate + Water => laurate + Glycerol 3-phosphate + 2 proton  (cytosol)
   Genes: g.26547.CDS.566

164. Lysophospholipase L2 (2-acylglycerophosphotidate, n-C14:0), EC 3.1.1.5
   2-tetradecanoyl-sn-glycerol 3-phosphate + Water => Glycerol 3-phosphate + 2 proton + tetradecanoate (n-C14:0)  (cytosol)
   Genes: g.26547.CDS.566

165. Lysophospholipase L2 (2-acylglycerophosphotidate, n-C14:1), EC 3.1.1.5
   2-tetradec-7-enoyl-sn-glycerol 3-phosphate + Water => Glycerol 3-phosphate + 2 proton + tetradecenoate (n-C14:1)  (cytosol)
   Genes: g.26547.CDS.566

166. Lysophospholipase L2 (2-acylglycerophosphotidate, n-C16:0), EC 3.1.1.5
   2-hexadecanoyl-sn-glycerol 3-phosphate + Water => Glycerol 3-phosphate + 2 proton + Hexadecanoate (n-C16:0)  (cytosol)
   Genes: g.26547.CDS.566

167. Lysophospholipase L2 (2-acylglycerophosphotidate, n-C16:1), EC 3.1.1.5
   2-hexadec-9-enoyl-sn-glycerol 3-phosphate + Water => Glycerol 3-phosphate + 2 proton + Hexadecenoate (n-C16:1)  (cytosol)
   Genes: g.26547.CDS.566

168. Lysophospholipase L2 (2-acylglycerophosphotidate, n-C18:0), EC 3.1.1.5
   2-octadecanoyl-sn-glycerol 3-phosphate + Water => Glycerol 3-phosphate + 2 proton + octadecanoate (n-C18:0)  (cytosol)
   Genes: g.26547.CDS.566

169. Lysophospholipase L2 (2-acylglycerophosphotidate, n-C18:1), EC 3.1.1.5
   2-octadec-11-enoyl-sn-glycerol 3-phosphate + Water => Glycerol 3-phosphate + 2 proton + octadecenoate (n-C18:1)  (cytosol)
   Genes: g.26547.CDS.566

170. Lysophospholipase L2 (2-acylglycerophosphoethanolamine, n-C12:0), EC 3.1.1.5
   2-Acyl-sn-glycero-3-phosphoethanolamine (n-C12:0) + Water => laurate + sn-Glycero-3-phosphoethanolamine + proton  (cytosol)
   Genes: g.26547.CDS.566

171. Lysophospholipase L2 (2-acylglycerophosphoethanolamine, n-C14:0), EC 3.1.1.5
   2-Acyl-sn-glycero-3-phosphoethanolamine (n-C14:0) + Water => sn-Glycero-3-phosphoethanolamine + proton + tetradecanoate (n-C14:0)  (cytosol)
   Genes: g.26547.CDS.566

172. Lysophospholipase L2 (2-acylglycerophosphoethanolamine, n-C14:1), EC 3.1.1.5
   2-Acyl-sn-glycero-3-phosphoethanolamine (n-C14:1) + Water => sn-Glycero-3-phosphoethanolamine + proton + tetradecenoate (n-C14:1)  (cytosol)
   Genes: g.26547.CDS.566

173. Lysophospholipase L2 (2-acylglycerophosphoethanolamine, n-C16:0), EC 3.1.1.5
   2-Acyl-sn-glycero-3-phosphoethanolamine (n-C16:0) + Water => sn-Glycero-3-phosphoethanolamine + proton + Hexadecanoate (n-C16:0)  (cytosol)
   Genes: g.26547.CDS.566

174. Lysophospholipase L2 (2-acylglycerophosphoethanolamine, n-C16:1), EC 3.1.1.5
   2-Acyl-sn-glycero-3-phosphoethanolamine (n-C16:1) + Water => sn-Glycero-3-phosphoethanolamine + proton + Hexadecenoate (n-C16:1)  (cytosol)
   Genes: g.26547.CDS.566

175. Lysophospholipase L2 (2-acylglycerophosphoethanolamine, n-C18:0), EC 3.1.1.5
   2-Acyl-sn-glycero-3-phosphoethanolamine (n-C18:0) + Water => sn-Glycero-3-phosphoethanolamine + proton + octadecanoate (n-C18:0)  (cytosol)
   Genes: g.26547.CDS.566

176. Lysophospholipase L2 (2-acylglycerophosphoethanolamine, n-C18:1), EC 3.1.1.5
   2-Acyl-sn-glycero-3-phosphoethanolamine (n-C18:1) + Water => sn-Glycero-3-phosphoethanolamine + proton + octadecenoate (n-C18:1)  (cytosol)
   Genes: g.26547.CDS.566

177. Lysophospholipase L2 (2-acylglycerophosphoglycerol, n-C12:0), EC 3.1.1.5
   2-Acyl-sn-glycero-3-phosphoglycerol (n-C12:0) + Water => laurate + Glycerophosphoglycerol + proton  (cytosol)
   Genes: g.26547.CDS.566

178. Lysophospholipase L2 (2-acylglycerophosphoglycerol, n-C14:0), EC 3.1.1.5
   2-Acyl-sn-glycero-3-phosphoglycerol (n-C14:0) + Water => Glycerophosphoglycerol + proton + tetradecanoate (n-C14:0)  (cytosol)
   Genes: g.26547.CDS.566

179. Lysophospholipase L2 (2-acylglycerophosphoglycerol, n-C14:1), EC 3.1.1.5
   2-Acyl-sn-glycero-3-phosphoglycerol (n-C14:1) + Water => Glycerophosphoglycerol + proton + tetradecenoate (n-C14:1)  (cytosol)
   Genes: g.26547.CDS.566

180. Lysophospholipase L2 (2-acylglycerophosphoglycerol, n-C16:0), EC 3.1.1.5
   2-Acyl-sn-glycero-3-phosphoglycerol (n-C16:0) + Water => Glycerophosphoglycerol + proton + Hexadecanoate (n-C16:0)  (cytosol)
   Genes: g.26547.CDS.566

181. Lysophospholipase L2 (2-acylglycerophosphoglycerol, n-C16:1), EC 3.1.1.5
   2-Acyl-sn-glycero-3-phosphoglycerol (n-C16:1) + Water => Glycerophosphoglycerol + proton + Hexadecenoate (n-C16:1)  (cytosol)
   Genes: g.26547.CDS.566

182. Lysophospholipase L2 (2-acylglycerophosphoglycerol, n-C18:0), EC 3.1.1.5
   2-Acyl-sn-glycero-3-phosphoglycerol (n-C18:0) + Water => Glycerophosphoglycerol + proton + octadecanoate (n-C18:0)  (cytosol)
   Genes: g.26547.CDS.566

183. Lysophospholipase L2 (2-acylglycerophosphoglycerol, n-C18:1), EC 3.1.1.5
   2-Acyl-sn-glycero-3-phosphoglycerol (n-C18:1) + Water => Glycerophosphoglycerol + proton + octadecenoate (n-C18:1)  (cytosol)
   Genes: g.26547.CDS.566

184. Phosphoethanolamine Cytidyltransferase, EC 2.7.7.14
   CTP + O-phosphonatoethanaminium(1-) + proton => CDP-ethanolamine(1-) + Diphosphate  (cytosol)
   Genes: g.26547.CDS.3639

Subsystem: Glycerophospholipid metabolism